Pathway: beta-Alanine metabolism - Salmonella enterica subsp. enterica serovar Typhi P-stx-12
KEGG pathway sex00410
Organism: Salmonella enterica subsp. enterica serovar Typhi P-stx-12 (Prokaryotes > Bacteria > Enterobacteria > Salmonella)
Derived from the reference map by orthology, which does not show that the pathway is active here.
Only part of this genome's gene assignments is listed here.
Class: Metabolism > Metabolism of other amino acids

Reactions
- Propenoyl-CoA <=> 3-Hydroxypropionyl-CoA. 3-Hydroxypropionyl-CoA <=> Propenoyl-CoA + H2O (R03045, EC 4.2.1.17). Catalysed by 3-hydroxyacyl-CoA dehydrogenase / enoyl-CoA hydratase / 3-hydroxybutyryl-CoA epimerase: STBHUCCB_5130; 3-hydroxyacyl-CoA dehydrogenase / enoyl-CoA hydratase / 3-hydroxybutyryl-CoA epimerase / enoyl-CoA isomerase: STBHUCCB_35030.
- beta-Alanine <=> 3-Oxopropanoate. beta-Alanine + 2-Oxoglutarate <=> 3-Oxopropanoate + L-Glutamate (R00908, EC 2.6.1.19). Catalysed by 4-aminobutyrate aminotransferase / (S)-3-amino-2-methylpropionate transaminase / 5-aminovalerate transaminase: STBHUCCB_28290.
- beta-Alanine => Pantothenate. ATP + (R)-Pantoate + beta-Alanine <=> AMP + Diphosphate + Pantothenate (R02473, EC 6.3.2.1). Catalysed by pantoate--beta-alanine ligase: STBHUCCB_2020.
- L-Aspartate => beta-Alanine. L-Aspartate <=> beta-Alanine + CO2 (R00489, EC 4.1.1.11). Catalysed by aspartate 1-decarboxylase: STBHUCCB_2010.
- 5,6-Dihydrouracil <=> Uracil. 5,6-Dihydrouracil + NAD+ <=> Uracil + NADH + H+ (R00977, EC 1.3.1.1). Catalysed by dihydropyrimidine dehydrogenase (NAD+) subunit PreT: STBHUCCB_7170; dihydropyrimidine dehydrogenase (NAD+) subunit PreA: STBHUCCB_7150.
- 4-Aminobutyraldehyde => 4-Aminobutanoate. 4-Aminobutyraldehyde + NAD+ + H2O <=> 4-Aminobutanoate + NADH + H+ (R02549, EC 1.2.1.19). Catalysed by aminobutyraldehyde dehydrogenase: STBHUCCB_16040.
